Lipoic acid metabolism in an organism or community that the file does not name
Subsystem of 645462.3.PATRIC.KEGGprot.bhi (csbl/cdifficile_diet_interactions), a genome-scale metabolic model of an organism or community that the file does not name. It holds 3 reactions and 4 genes.
The model file names no subsystems; reactions are grouped by the subsystem or pathway that their identifiers have in BiGG, VMH, KEGG or MetaCyc, so a group may be only a fragment of its pathway.
The model names genes by KEGG entries, such as cdc:CD196_1577. These are probably homologs, not this organism's own genes.

- ATP + (R)-Lipoic acid -> PPi + Lipoyl-AMP in the cytosol. ATP:lipoate adenylyltransferase (EC 2.7.7.63), encoded by cdc:CD196_1577 or cdf:CD630_07330 or cdc:CD196_0047.
- Lipoyl-AMP + Apoprotein <-> Protein N6-(lipoyl)lysine + AMP + 2 H+ in the cytosol. rxn07585 (EC 2.7.7.63), encoded by cdc:CD196_1577 or cdf:CD630_07330 or cdc:CD196_0047.
- Apoprotein + Octanoyl-ACP <-> Protein N6-(octanoyl)lysine + H+ + ACP in the cytosol. octanoyl-[acp]:protein N6-octanoyltransferase (EC 2.3.1.181), encoded by bdo:EL88_08185.

Genes: cdc:CD196_1577, cdf:CD630_07330, cdc:CD196_0047, bdo:EL88_08185